# Two-component system - Aquimarina sp. AD10
KEGG pathway aqd02020
Organism: Aquimarina sp. AD10 (Prokaryotes > Bacteria > Bacteroidota > Aquimarina)
Genes are placed on KEGG's reference pathway by orthology. The organism may not use every step.
Only part of this genome's gene assignments is listed here.
Class: Environmental Information Processing > Signal transduction

Two-component signal transduction systems enable bacteria to sense, respond, and adapt to changes in their environment or in their intracellular state. Each two-component system consists of a sensor protein-histidine kinase (HK) and a response regulator (RR). In the prototypical two-component pathway, the sensor HK phosphorylates its own conserved His residue in response to a signal(s) in the environment. Subsequently, the phosphoryl group of HK is transferred onto a specific Asp residue on the RR. The activated RR can then effect changes in cellular physiology, often by regulating gene expression. Two-component pathways thus often enable cells to sense and respond to stimuli by inducing changes in transcription.

[Interactions and regulation (reference wiring, genes placed by orthology)]
- Orthophosphate is linked to D1816_25255 [phoR] (relation type not given).
- Ubiquinone/Menaquinone/2-Demethylmenaquinone inhibits D1816_00290 [arcB].

[Genes]
- D1816_08435: cytochrome d ubiquinol oxidase subunit II [K00426; EC 7.1.1.7]
- D1816_05795: acetyl-CoA C-acyltransferase [K00626; EC 2.3.1.9]
- D1816_20085: acetyl-CoA C-acetyltransferase [K00626; EC 2.3.1.9]
- D1816_10935: glycoside hydrolase family 5 protein [K01179; EC 3.2.1.4]
- D1816_13125: T9SS C-terminal target domain-containing protein [K01179; EC 3.2.1.4]
- D1816_23140: glycoside hydrolase family 5 protein [K01179; EC 3.2.1.4]
- D1816_23075: glutamine synthetase [K01915; EC 6.3.1.2]
- D1816_23080: glutamine synthetase type III [K01915; EC 6.3.1.2]
- dnaA (D1816_25115): chromosomal replication initiator protein DnaA [K02313]
- rpoN (D1816_13225): RNA polymerase sigma-54 factor [K03092]
- D1816_25255: sensor histidine kinase [K07636; EC 2.7.13.3]
- D1816_00290: hybrid sensor histidine kinase/response regulator [K07648; EC 2.7.13.3]
- D1816_20385: peptidase M15 [K08641; EC 3.4.13.22]
- D1816_09585: Crp/Fnr family transcriptional regulator [K10914]
- D1816_21490: Crp/Fnr family transcriptional regulator [K10914]
- D1816_20890: enoyl-CoA hydratase [K13816]
- ccoN (D1816_18730): cytochrome c oxidase cbb3-type subunit I/II [K15862; EC 7.1.1.9]
- D1816_14805: hypothetical protein [K20483; EC 3.13.2.4]
- D1816_17930: hypothetical protein [K20483; EC 3.13.2.4]
- D1816_02920: hypothetical protein [K20484; EC 3.13.2.4]
- D1816_17920: hypothetical protein [K20484; EC 3.13.2.4]
